One subsystem of Path2Models BMID000000141909, a genome-scale metabolic model of Psychromonas ingrahamii (strain 37): 2 reactions and 2 genes.
The model assigns no subsystems; reactions are grouped by the KEGG pathway of their KEGG reaction, so a group may be only a fragment of its pathway. Arrows are two-way because the pipeline did not curate directions.

1. R05506, EC 2.3.1.-, 2.3.1.16
   CoA + 3-oxo-3-phenylpropionyl-CoA ⇌ acetyl-CoA(4-) + benzoyl-CoA  (intracellular)
   Genes: Ping_2605
   KEGG R05506

2. R05440, EC 1.14.12.-
   H(+) + NADH(2-) + ethylbenzene + dioxygen ⇌ cis-1,2-dihydro-3-ethylcatechol + NAD(+)  (intracellular)
   Genes: Ping_1502
   KEGG R05440

Subsystem: Ethylbenzene degradation